One subsystem of AGORA2 Veillonella atypica KON, a genome-scale metabolic model of Veillonella atypica KON, version 2.01: 4 reactions and 2 genes.

- 2-Oxocarboxylate + D-arginine ⇌ 5-Guanidino-2-oxopentanoate + D-Amino acid + H+ in the cytosol. D-Arginine:2-oxoglutarate aminotransferase, encoded by WP_005383167.1.
- 2-Oxocarboxylate + D-ornithinium(1+) ⇌ 5-amino-2-oxopentanoic acid + D-Amino acid + H+ in the cytosol. D-Ornithine:2-oxoglutarate aminotransferase, encoded by WP_005383167.1.
- 2,4-Diaminopentanoate + H2O + NAD+ ⇌ 2-Amino-4-oxopentanoate + H+ + NADH + Ammonium in the cytosol. D-threo-2,4-diaminopentanoate:NAD+ oxidoreductase (deaminating), encoded by O3598_RS04585 [WP_005379726.1].
- 2,4-Diaminopentanoate + H2O + NADP+ ⇌ 2-Amino-4-oxopentanoate + H+ + NADPH + Ammonium in the cytosol. D-threo-2,4-diaminopentanoate:NADP+ oxidoreductase(phosphorylating), encoded by O3598_RS04585 [WP_005379726.1].

Genes: WP_005383167.1, O3598_RS04585

Subsystem: D-Arginine and D-ornithine metabolism